A KEGG organism pathway
Organism: Campylobacter jejuni subsp. jejuni IA3902 (Prokaryotes > Bacteria > Campylobacterota > Campylobacter)
Derived from the reference map by orthology, which does not show that the pathway is active here.

Reactions:
beta-Alanine => Pantothenate. ATP + (R)-Pantoate + beta-Alanine <=> AMP + Diphosphate + Pantothenate (R02473, EC 6.3.2.1). Catalysed by pantoate--beta-alanine ligase: panC (CJSA_0271).
L-Aspartate => beta-Alanine. L-Aspartate <=> beta-Alanine + CO2 (R00489, EC 4.1.1.11). Catalysed by aspartate 1-decarboxylase: panD (CJSA_0270).
Spermidine => 1,3-Diaminopropane + 4-Aminobutyraldehyde. Spermidine + Oxygen + H2O <=> 1,3-Diaminopropane + 4-Aminobutyraldehyde + Hydrogen peroxide (R01914, EC 1.5.99.6). Catalysed by spermidine dehydrogenase: CJSA_1098.

Name of this pathway: beta-Alanine metabolism - Campylobacter jejuni subsp. jejuni IA3902
KEGG pathway cji00410
Class: Metabolism > Metabolism of other amino acids
